Beta oxidation of branched-chain fatty acids (mitochondrial) in Homo sapiens
Subsystem of blankName (saracardoso/Metabolic_Models), a genome-scale metabolic model of Homo sapiens. It holds 13 reactions and 10 genes.

reaction | equation | compartment | EC | gene rule | PMID
MAR03522 | 4(R),8-dimethyl-nonanoyl-CoA + FAD => 4(R),8-dimethyl-trans-2-nonenoyl-CoA + FADH2 | mitochondria | 1.3.8.7, 1.3.8.8 | ACADL or ACADM | 10407780, 9819701, 9469587, 10407780, 9819701, 9469587
MAR03523 | 4(R),8-dimethyl-trans-2-nonenoyl-CoA + H2O => 3(S)-hydroxy-4(R),8-dimethyl-nonanoyl-CoA | mitochondria | 4.2.1.17 | HADHA and EHHADH and ECHS1 | 10407780, 9819701, 9469587, 10407780, 9819701, 9469587
MAR03524 | 3(S)-hydroxy-4(R),8-dimethyl-nonanoyl-CoA + NAD+ => 3-oxo-4(R),8-dimethyl-nonanoyl-CoA + H+ + NADH | mitochondria | 1.1.1.35, 1.1.1.211 | HSD17B10 and HADHA and HADH | 10407780, 9819701, 9469587, 10407780, 9819701, 9469587
MAR03525 | 3-oxo-4(R),8-dimethyl-nonanoyl-CoA + CoA => 2(R),6-dimethyl-heptanoyl-CoA + acetyl-CoA | mitochondria | 2.3.1.16, 1.1.1.211 | HADHA and HADHB and ACAA2 | 10407780, 9819701, 9469587, 10407780, 9819701, 9469587
MAR03526 | 2(R),6-dimethyl-heptanoyl-CoA => 2(S),6-dimethyl-heptanoyl-CoA | mitochondria | 5.1.99.4 | AMACR | 10407780, 9819701, 9469587, 10407780, 9819701, 9469587
MAR03527 | 2(S),6-dimethyl-heptanoyl-CoA + FAD => 2,6-dimethyl-trans-2-heptenoyl-CoA + FADH2 | mitochondria | 1.3.8.7, 1.3.8.8 | ACADL or ACADM | 10407780, 9819701, 9469587, 9819701, 9469587, 10407780 Closed in the default model.
MAR03528 | 2,6-dimethyl-trans-2-heptenoyl-CoA + H2O => 3(S)-hydroxy-2(S),6-dimethyl-heptanoyl-CoA | mitochondria | 4.2.1.17 | HADHA and EHHADH and ECHS1 | 9469587, 10407780, 9819701, 9469587, 10407780, 9819701 Closed in the default model.
MAR03529 | 3(S)-hydroxy-2(S),6-dimethyl-heptanoyl-CoA + NAD+ => 3-oxo-(2S)-methylisocapryloyl-CoA + H+ + NADH | mitochondria | 1.1.1.35, 1.1.1.211 | HSD17B10 and HADHA and HADH | 10407780, 9819701, 9469587, 10407780, 9819701, 9469587 Closed in the default model.
MAR03530 | 3-oxo-(2S)-methylisocapryloyl-CoA + CoA => 4-methyl-pentanoyl-CoA + propanoyl-CoA | mitochondria | 2.3.1.16, 1.1.1.211 | HADHA and HADHB and ACAA2 | 10407780, 9819701, 9469587, 10407780, 9819701, 9469587 Closed in the default model.
MAR03531 | 4-methyl-pentanoyl-CoA + FAD => 4-methyl-trans-2-pentenoyl-CoA + FADH2 | mitochondria | 1.3.8.7, 1.3.8.8 | ACADL or ACADM | 9469587, 9819701, 9819701, 10407780, 10407780, 9469587 Closed in the default model.
MAR03532 | 4-methyl-trans-2-pentenoyl-CoA + H2O => 3(S)-hydroxy-4-methyl-pentanoyl-CoA | mitochondria | 4.2.1.17 | HADHA and EHHADH and ECHS1 | 10407780, 9819701, 9469587, 10407780, 9819701, 9469587 Closed in the default model.
MAR03533 | 3(S)-hydroxy-4-methyl-pentanoyl-CoA + NAD+ => 3-oxo-4-methyl-pentanoyl-CoA + H+ + NADH | mitochondria | 1.1.1.35, 1.1.1.211 | HSD17B10 and HADHA and HADH | 10407780, 9819701, 9469587, 10407780, 9819701, 9469587 Closed in the default model.
MAR03534 | 3-oxo-4-methyl-pentanoyl-CoA + CoA => acetyl-CoA + isobutyryl-CoA | mitochondria | 2.3.1.16, 1.1.1.211 | HADHA and HADHB and ACAA2 | 10407780, 9819701, 9469587, 10407780, 9819701, 9469587 Closed in the default model.